One subsystem of bin_45 (hariszaf/microbetag), a genome-scale metabolic model of an organism or community that the file does not name: 3 reactions.
The model file names no subsystems; reactions are grouped by the subsystem or pathway that their identifiers have in BiGG, VMH, KEGG or MetaCyc, so a group may be only a fragment of its pathway.

1. RXN-9277, EC 1.14.13.-
   NADPH + O2 + H+ + 3-Octaprenyl-4-hydroxybenzoate → 3,4-dihydroxy-5-all-trans-octaprenylbenzoate + H2O + NADP  (cytosol)

2. 3-octaprenyl-4,5-dihydroxybenzoate methyltransferase, EC 2.1.1.114
   S-Adenosyl-L-methionine + 3,4-dihydroxy-5-all-trans-octaprenylbenzoate → S-Adenosyl-homocysteine + H+ + 3-(3,7,11,15,19,23-octamethyltetracosa-2,6,10,14,18,22-hexaenyl) -4-hydroxy-5-methoxy-benzoic acid  (cytosol)

3. RXN-9283, EC 4.1.1.-
   3-(3,7,11,15,19,23-octamethyltetracosa-2,6,10,14,18,22-hexaenyl) -4-hydroxy-5-methoxy-benzoic acid + H+ → CO2 + 2-Octaprenyl-6-methoxyphenol  (cytosol)

Subsystem: ubiquinol-8 biosynthesis (eukaryotic)